Gut microbiome atlas model msp_0200: Arginine and proline metabolism
Organism: Anaerostipes caccae (metagenomic species pangenome msp_0200)
26 reactions.
The model file names no subsystems; reactions are grouped by the subsystem or pathway that their identifiers have in BiGG, VMH, KEGG or MetaCyc, so a group may be only a fragment of its pathway.

1. L-Arginine carboxy-lyase, EC 4.1.1.19
   L-Arginine + H+ => CO2 + Agmatine  (cytosol)

2. N2-Acetyl-L-ornithine amidohydrolase, EC 3.5.1.14, 3.5.1.16
   H2O + N-Acetylornithine => Acetate + Ornithine  (cytosol)

3. 4-acetamidobutyrate deacetylase, EC 3.5.1.63
   Acetate + GABA <=> H2O + 4-Acetamidobutanoate  (cytosol)

4. L-Ornithine carboxy-lyase, EC 4.1.1.17
   Ornithine + H+ => CO2 + Putrescine  (cytosol)

5. Acetyl-CoA:alkane-alpha,omega-diamine N-acetyltransferase, EC 2.3.1.57
   Acetyl-CoA + Putrescine => CoA + H+ + N-Acetylputrescine  (cytosol)

6. N-Acetylputrescine:oxygen, EC 1.4.3.4
   H2O + O2 + N-Acetylputrescine => NH3 + H2O2 + N4-Acetylaminobutanal  (cytosol)

7. N4-Acetylaminobutanal:NAD+ oxidoreductase, EC 1.2.1.3
   H2O + NAD + N4-Acetylaminobutanal => NADH + 2 H+ + 4-Acetamidobutanoate  (cytosol)

8. L-Ornithine ammonia-lyase(cyclizing), EC 4.3.1.12
   Ornithine => NH3 + H+ + L-Proline  (cytosol)

9. L-Proline:NAD+ 5-oxidoreductase, EC 1.5.1.2
   NAD + L-Proline <=> NADH + H+ + 1-Pyrroline-5-carboxylate  (cytosol)

10. L-Proline:NADP+ 5-oxidoreductase, EC 1.5.1.2
   NADP + L-Proline <=> NADPH + H+ + 1-Pyrroline-5-carboxylate  (cytosol)

11. Carbamoyl-phosphate:L-ornithine carbamoyltransferase, EC 2.1.3.3
   Ornithine + Carbamoylphosphate => Phosphate + 2 H+ + Citrulline  (cytosol)

12. N2-Acetyl-L-ornithine:L-glutamate N-acetyltransferase, EC 2.3.1.35
   L-Glutamate + N-Acetylornithine <=> Ornithine + N-Acetyl-L-glutamate  (cytosol)

13. ATP:N-acetyl-L-glutamate 5-phosphotransferase, EC 2.7.2.8
   ATP + H+ + N-Acetyl-L-glutamate <=> ADP + n-acetylglutamyl-phosphate  (cytosol)

14. N-Acetyl-L-glutamate-5-semialdehyde:NADP+ 5-oxidoreductase, EC 1.2.1.38
   NADP + Phosphate + 2-Acetamido-5-oxopentanoate <=> NADPH + n-acetylglutamyl-phosphate  (cytosol)

15. succinyl-CoA:L-arginine N2-succinyltransferase, EC 2.3.1.109
   L-Arginine + Succinyl-CoA => CoA + H+ + N2-Succinyl-L-arginine  (cytosol)

16. N-Carbamoylputrescine amidohydrolase, EC 3.5.1.53
   H2O + 2 H+ + N-Carbamoylputrescine => CO2 + NH3 + Putrescine  (cytosol)

17. 4-Aminobutyraldehyde:NAD+ oxidoreductase, EC 1.2.1.3
   H2O + NADP + 4-Aminobutanal => NADPH + 2 H+ + GABA  (cytosol)

18. N2-Acetyl-L-ornithine:2-oxoglutarate aminotransferase, EC 2.6.1.11
   2-Oxoglutarate + N-Acetylornithine <=> L-Glutamate + 2-Acetamido-5-oxopentanoate  (cytosol)

19. ATP:L-glutamate 5-phosphotransferase, EC 2.7.2.11
   ATP + L-Glutamate + H+ <=> ADP + L-Glutamyl 5-phosphate  (cytosol)

20. L-Glutamate-5-semialdehyde:NADP+ 5-oxidoreductase (phosphorylationg), EC 1.2.1.41
   NADP + Phosphate + L-Glutamate5-semialdehyde <=> NADPH + L-Glutamyl 5-phosphate  (cytosol)

21. Acetyl-CoA:L-glutamate N-acetyltransferase, EC 2.3.1.1
   Acetyl-CoA + L-Glutamate => CoA + H+ + N-Acetyl-L-glutamate  (cytosol)

22. 4-aminobutanal:NAD+ 1-oxidoreductase, EC 1.2.1.19, 1.2.1.3
   H2O + NAD + 4-Aminobutanal => NADH + 2 H+ + GABA  (cytosol)

23. trans-4-Hydroxy-L-proline:NAD+ 5-oxidoreductase, EC 1.5.1.2, 1.5.1.12
   NAD + trans-4-Hydroxy-L-proline <=> NADH + H+ + 3-Hydroxy-L-1-pyrroline-5-carboxylate  (cytosol)

24. trans-4-Hydroxy-L-proline:NADP+ 5-oxidoreductase, EC 1.5.1.2, 1.5.1.12
   NADP + trans-4-Hydroxy-L-proline <=> NADPH + H+ + 3-Hydroxy-L-1-pyrroline-5-carboxylate  (cytosol)

25. carbamoyl-phosphate:N2-acetyl-L-ornithine carbamoyltransferase, EC 2.1.3.9
   Carbamoylphosphate + N-Acetylornithine => Phosphate + 2 H+ + N-Acetyl-L-citrulline  (cytosol)

26. rxn05124, EC 1.4.3.-
   H2O + O2 + gamma-L-Glutamylputrescine => NH3 + H2O2 + gamma-glutamyl-gamma-butyraldehyde  (cytosol)